Amino acid metabolism in an organism or community that the file does not name
Subsystem of iEco1335_W3110 (laurashub/BMI206IndividualProject), a genome-scale metabolic model of an organism or community that the file does not name. It holds 4 reactions and 4 genes.

1. formylmethionine deformylase (r_FMETDF)
   Unnamed6 + H2O -> Formate + L-Methionine  (cytosol)
   Genes: ECK3273

2. lysine 2,3-aminomutase (r_LYSAM)
   L-Lysine <-> Unnamed2  (cytosol)
   Genes: ECK4140

3. selenate reductase (r_SELRED)
   H+ + selenate -> H2O + selenite  (cytosol)
   Genes: ECK2877 and spontaneous

4. 2-keto-4-methylthiobutyrate transamination (r_UNK4)
   2-keto-4-methylthiobutyrate + L-Glutamine + H+ + NADH -> L-Glutamate + L-Methionine + NAD+  (cytosol)
   Genes: ECK2375

Genes: ECK3273, ECK4140, ECK2877, ECK2375